One subsystem of 82135.84 (emmamglass/bacterialvaginosis_interactions), a genome-scale metabolic model of Fannyhessea vaginae: 3 reactions and 3 genes.
The model file names no subsystems; reactions are grouped by the subsystem or pathway that their identifiers have in BiGG, VMH, KEGG or MetaCyc, so a group may be only a fragment of its pathway.
Identifiers like pib:BBD41_18990 are KEGG genes, often of other species, which seem to stand in for this genome's matching genes.

- L-histidinol-phosphate + H2O → L-Histidinol + Phosphate in the cytosol. HISTIDPHOS-RXN (EC 3.1.3.15), encoded by pib:BBD41_18990.
- 5-Formiminotetrahydrofolate + L-Glutamate ⇌ N-Formimino-L-glutamate + Tetrahydrofolate in the cytosol. 5-Formiminotetrahydrofolate:L-glutamate N-formiminotransferase (EC 2.1.2.5), encoded by ttr:Tter_0694.
- Imidazole acetaldehyde + H2O + NAD ⇌ 4-Imidazoleacetate + NADH + 2 H+ in the cytosol. Imidazole acetaldehyde:NAD+ oxidoreductase (EC 1.2.1.3), encoded by cbac:JI75_06690.

Genes: pib:BBD41_18990, ttr:Tter_0694, cbac:JI75_06690

Subsystem: Histidine metabolism